Valine, leucine and isoleucine biosynthesis in Veillonella infantium
Subsystem of 1911679.3 (emmamglass/ProbioticsAndWomensHealth), a genome-scale metabolic model of Veillonella infantium. It holds 16 reactions and 10 genes.
The model file names no subsystems; reactions are grouped by the subsystem or pathway that their identifiers have in BiGG, VMH, KEGG or MetaCyc, so a group may be only a fragment of its pathway.
Gene identifiers with a prefix, such as vat:B7L28_00740, appear to be sequence matches in KEGG and can belong to other species.

1. (R)-2-Methylmalate Hydro-Lyase, EC 4.2.1.35
   D-Citramalate <=> H2O + Citraconate  (cytosol)
   Genes: vat:B7L28_00740 or vdn:NCTC11831_00086

2. 2-methylmaleate hydratase
   Citraconate + H2O <=> D-erythro-3-Methylmalate  (cytosol)
   Genes: vat:B7L28_00740 or vdn:NCTC11831_00086

3. (2R,3S)-3-methylmalate:NAD+ oxidoreductase, EC 1.1.1.85
   NAD + D-erythro-3-Methylmalate => NADH + CO2 + 2-Oxobutyrate  (cytosol)
   Genes: vat:B7L28_00750

4. Acetolactate Synthase, EC 2.2.1.6
   Pyruvate + H+ + 2-Oxobutyrate <=> CO2 + 2-Aceto-2-hydroxybutanoate  (cytosol)
   Genes: vdn:NCTC11831_01545 or vdn:NCTC11831_00509 or vdn:NCTC11831_00508 or vdn:NCTC11831_01546

5. (S)-2-Aceto-2-hydroxybutanoate:NADP+ oxidoreductase (isomerizing), EC 1.1.1.86, 5.4.99.3
   2-Aceto-2-hydroxybutanoate <=> (R)-3-Hydroxy-3-methyl-2-oxopentanoate  (cytosol)
   Genes: vpr:Vpar_1436

6. (R)-2,3-Dihydroxy-3-methylpentanoate:NADP+ oxidoreductase, EC 1.1.1.86
   2,3-Dihydroxy-3-methylvalerate + NADP <=> NADPH + H+ + (R)-3-Hydroxy-3-methyl-2-oxopentanoate  (cytosol)
   Genes: vpr:Vpar_1436

7. Isopropylmalate Isomerase, EC 4.2.1.33
   3-Isopropylmalate <=> H2O + 2-Isopropylmaleate  (cytosol)
   Genes: vat:B7L28_00740 or vdn:NCTC11831_00086

8. Isopropylmalate Isomerase, EC 4.2.1.33
   2-Isopropylmalate <=> 2-Isopropylmaleate + H2O  (cytosol)
   Genes: vat:B7L28_00740 or vdn:NCTC11831_00086

9. (2R,3S)-3-isopropylmalate:NAD+ oxidoreductase, EC 1.1.1.85
   NAD + 3-Isopropylmalate <=> 2-isopropyl-3-oxosuccinate + NADH + H+  (cytosol)
   Genes: vat:B7L28_00750

10. (R)-2,3-Dihydroxy-3-methylbutanoate:NADP+ oxidoreductase, EC 1.1.1.86
   NADP + 2,3-Dihydroxy-isovalerate <=> NADPH + H+ + 2-Oxo-3-hydroxyisovalerate  (cytosol)
   Genes: vpr:Vpar_1436

11. (S)-2-Acetolactate methylmutase, EC 1.1.1.86, 5.4.99.3
   (2S)-2-hydroxy-2-methyl-3-oxobutanoate <=> 2-Oxo-3-hydroxyisovalerate  (cytosol)
   Genes: vpr:Vpar_1436

12. Dihydroxy-Acid Dehydratase, EC 4.2.1.9
   2,3-Dihydroxy-3-methylvalerate => 3MOP + H2O  (cytosol)
   Genes: vdn:NCTC11831_01548

13. (S)-2-acetolactate pyruvate-lyase (carboxylating), EC 2.2.1.6, 4.1.3.18
   2 Pyruvate + H+ => CO2 + (2S)-2-hydroxy-2-methyl-3-oxobutanoate  (cytosol)
   Genes: vdn:NCTC11831_01545 or vdn:NCTC11831_00509 or vdn:NCTC11831_00508 or vdn:NCTC11831_01546

14. (R)-2,3-Dihydroxy-3-methylbutanoate:NADP+ oxidoreductase (isomerizing), EC 1.1.1.86
   (2S)-2-hydroxy-2-methyl-3-oxobutanoate + NADPH + H+ <=> (2R)-2,3-dihydroxy-3-methylbutanoate + NADP  (cytosol)
   Genes: vpr:Vpar_1436

15. (R)-2,3-Dihydroxy-3-methylbutanoate hydro-lyase, EC 4.2.1.9
   (2R)-2,3-dihydroxy-3-methylbutanoate => H2O + 3-Methyl-2-oxobutanoate  (cytosol)
   Genes: vdn:NCTC11831_01548

16. 2-Isopropylmalate Synthase, EC 2.3.3.13, 4.1.3.12
   3-Methyl-2-oxobutanoate + H2O + Acetyl-CoA => CoA + H+ + 2-Isopropylmalate  (cytosol)
   Genes: vdn:NCTC11831_00084

Genes: vat:B7L28_00740, vdn:NCTC11831_00086, vdn:NCTC11831_00084, vat:B7L28_00750, vpr:Vpar_1436, vdn:NCTC11831_01548, vdn:NCTC11831_01545, vdn:NCTC11831_00509, vdn:NCTC11831_00508, vdn:NCTC11831_01546